One subsystem of MGYG000316747.gff (ParkinsonLab/ChickenGIT_modeling), a genome-scale metabolic model of an organism or community that the file does not name: 4 reactions and 2 genes.

1. 1,2-Ethanediol:NAD+ oxidoreductase, EC 1.1.1.77
   NAD + 1,2-Ethanediol <=> H+ + NADH + Glycolaldehyde  (cytosol)
   Genes: MGYG000316747_2_103579_106161 or MGYG000316747_6_27272_26133
   KEGG R01781; MetaNetX MNXR107167

2. Propane-1,2-diol:NAD+ oxidoreductase, EC 1.1.1.77
   NAD + 1,2-Propanediol <=> H+ + NADH + L-Lactaldehyde  (cytosol)
   Genes: MGYG000316747_2_103579_106161 or MGYG000316747_6_27272_26133
   KEGG R02257; MetaNetX MNXR107413

3. (S)-Propane-1,2-diol:NAD+ oxidoreductase, EC 1.1.1.77
   NAD + (2S)-propane-1,2-diol <=> H+ + NADH + L-Lactaldehyde  (cytosol)
   Genes: MGYG000316747_2_103579_106161 or MGYG000316747_6_27272_26133

4. (R)-Propane-1,2-diol:NAD+ oxidoreductase, EC 1.1.1.77
   NAD + (R)-1,2-Propanediol <=> H+ + NADH + D-Lactaldehyde  (cytosol)
   Genes: MGYG000316747_2_103579_106161 or MGYG000316747_6_27272_26133
   KEGG R03080; MetaNetX MNXR95713

Genes: MGYG000316747_2_103579_106161, MGYG000316747_6_27272_26133

Subsystem: L-lactaldehyde degradation (anaerobic)